AGORA 1.03 Prevotella corporis DSM 18810: Vitamin B2 metabolism
Organism: Prevotella corporis DSM 18810
12 reactions and 11 genes.

1. 3,4-Dihydroxy-2-butanone-4-phosphate synthase, EC 4.1.99.12
   D-ribulose 5-phosphate(2-) → 3,4-dihydroxy-2-butanone 4-phosphate + Formate + H+  (cytosol)
   Genes: g.207237.CDS.1418 and g.207237.CDS.1418

2. riboflavin synthase, EC 2.5.1.78, 2.5.1.9
   4-(1-D-Ribitylamino)-5-aminouracil + 3,4-dihydroxy-2-butanone 4-phosphate → 6,7-Dimethyl-8-(1-D-ribityl)lumazine + 2 H2O + phosphate  (cytosol)
   Genes: g.207237.CDS.1593

3. riboflavin synthase, EC 2.5.1.9
   2 6,7-Dimethyl-8-(1-D-ribityl)lumazine → 4-(1-D-Ribitylamino)-5-aminouracil + Riboflavin  (cytosol)
   Genes: g.207237.CDS.726

4. flavin reductase (NAD), EC 1.5.1.36, 1.5.1.41
   H+ + NADH + Riboflavin → NAD+ + Reduced riboflavin  (cytosol)
   Genes: g.207237.CDS.1595

5. Riboflavin Kinase, EC 2.7.1.26
   ATP + Riboflavin → ADP + FMN + H+  (cytosol)
   Genes: g.207237.CDS.2019 and g.207237.CDS.2019

6. FMN Adenylyltransferase, EC 2.7.7.2
   ATP + FMN + H+ → FAD + Diphosphate  (cytosol)
   Genes: g.207237.CDS.2019 and g.207237.CDS.2019

7. GTP cyclohydrolase II
   GTP + 3 H2O → 2,5-Diamino-6-hydroxy-4-(5-phosphoribosylamino)-pyrimidine + Formate + 2 H+ + Diphosphate  (cytosol)
   Genes: g.207237.CDS.1418

8. diaminohydroxyphosphoribosylaminopyrimidine deaminase
   2,5-Diamino-6-hydroxy-4-(5-phosphoribosylamino)-pyrimidine + H2O + H+ → 5-Amino-6-(5-phosphoribosylamino)uracil + Ammonium  (cytosol)
   Genes: (g.207237.CDS.1481 and g.207237.CDS.1481) or g.207237.CDS.1612

9. 5-amino-6-(5-phosphoribosylamino)uracil reductase, EC 1.1.1.193
   5-Amino-6-(5-phosphoribosylamino)uracil + H+ + NADPH → 5-Amino-6-(5-phosphoribitylamino)uracil + NADP+  (cytosol)
   Genes: g.207237.CDS.1481 or g.207237.CDS.1481

10. pyrimidine phosphatase, EC 3.1.3.-, 3.1.3.104
   5-Amino-6-(5-phosphoribitylamino)uracil + H2O → 4-(1-D-Ribitylamino)-5-aminouracil + phosphate  (cytosol)
   Genes: unknown gene

11. GTP diphosphokinase, EC 2.7.6.5
   ATP + GTP → AMP + Guanosine 3-diphosphate 5-triphosphate + H+  (cytosol)
   Genes: g.207237.CDS.444

12. 5-Nucleotidase (dTMP), EC 3.1.3.35, 3.1.3.5, 3.1.3.89
   H2O + NMN → phosphate + N-Ribosylnicotinamide  (cytosol)
   Genes: g.207237.CDS.1417 or g.207237.CDS.1556 or g.207237.CDS.1868